AGORA2 Pseudomonas aeruginosa PAK: Glycine, serine, alanine, and threonine metabolism
Organism: Pseudomonas aeruginosa PAK
27 reactions and 57 genes.
Reactions are grouped by the subsystem they have in other AGORA2 strains.

1. aspartate kinase, irreversible (ASPKi)
   L-aspartate + ATP -> 4-Phospho-L-aspartate + ADP  (cytoplasm)
   Genes: 1009714.6.4531.peg

2. aspartate-semialdehyde dehydrogenase (ASAD), EC 1.2.1.11
   L-Aspartate 4-semialdehyde + NADP+ + phosphate <-> 4-Phospho-L-aspartate + H+ + NADPH  (cytoplasm)
   Genes: 1009714.6.1918_2.peg or 1009714.6.2107_2.peg

3. Choline sulfate sulfohydrolase (CHOLSH), EC 3.1.6.6
   Choline sulfate + H2O -> Choline + H+ + sulfate  (cytoplasm)
   Genes: Y880_RS26740 or WP_003097323.1

4. choline dehydrogenase (CHOLD), EC 1.1.1.-, 1.1.1.1
   Choline + NAD+ -> betaine aldehyde + H+ + NADH  (cytoplasm)
   Genes: Y880_RS25505 or Y880_RS08715 or Y880_RS24525 or Y880_RS07110 or WP_003118209.1 or Y880_RS02610 or Y880_RS08385 or WP_003120138.1 or Y880_RS25790

5. betaine-aldehyde dehydrogenase (BETALDHx), EC 1.2.1.8
   betaine aldehyde + H2O + NAD+ -> glycine betaine + 2 H+ + NADH  (cytoplasm)
   Genes: Y880_RS25510

6. betaine-aldehyde dehydrogenase (BETALDHy), EC 1.2.1.8
   betaine aldehyde + H2O + NADP+ -> glycine betaine + 2 H+ + NADPH  (cytoplasm)
   Genes: Y880_RS25510

7. Creatine amidinohydrolase (CREADNH)
   creatine + H2O <-> Sarcosine + Urea  (cytoplasm)
   Genes: Y880_RS04075

8. sarcosine oxidase (SARCOX), EC 1.5.3.1
   H2O + O2 + Sarcosine -> formaldehyde + Glycine + Hydrogen peroxide  (cytoplasm)
   Genes: Y880_RS25730 and unknown gene

9. glycine-cleavage complex (GCCa), EC 1.4.4.2
   Glycine + H+ + Lipoylprotein -> S-Aminomethyldihydrolipoylprotein + CO2  (cytoplasm)
   Genes: Y880_RS24665 or Y880_RS09580 or Y880_RS09585

10. glycine cleavage complex (GCCb), EC 2.1.2.10
   S-Aminomethyldihydrolipoylprotein + 5,6,7,8-Tetrahydrofolate -> Dihydrolipolprotein + 5,10-Methylenetetrahydrofolate + Ammonium  (cytoplasm)
   Genes: ((Y880_RS09590 or Y880_RS24670) and (Y880_RS24675 or Y880_RS09565)) or WP_003112584.1 or Y880_RS01520

11. glycine-cleavage complex (GCCc), EC 1.8.1.4
   Dihydrolipolprotein + NAD+ -> H+ + Lipoylprotein + NADH  (cytoplasm)
   Genes: Y880_RS22655 or ((Y880_RS24665 or Y880_RS09585 or Y880_RS09580) and (Y880_RS09590 or Y880_RS24670)) or (unknown gene and (Y880_RS24670 or Y880_RS09590) and unknown gene)

12. Glycine Hydroxymethyltransferase, Reversible (GHMT2r), EC 2.1.2.1
   L-serine + 5,6,7,8-Tetrahydrofolate <-> Glycine + H2O + 5,10-Methylenetetrahydrofolate  (cytoplasm)
   Genes: 1009714.6.2887.peg or 1009714.6.48.peg or 1009714.6.5113.peg

13. Threonine Aldolase (THRAr), EC 4.1.2.5
   L-threonine <-> Acetaldehyde + Glycine  (cytoplasm)
   Genes: 1009714.6.4533.peg or 1009714.6.46.peg

14. pro-D[c]:oxygen oxidoreductase (deaminating) (D_PROHOX), EC 1.4.3.3
   O2 + D-proline -> 1-pyrroline-2-carboxylate + Hydrogen peroxide + H+  (cytoplasm)
   Genes: Y880_RS03240

15. glycerate dehydrogenase (GLYD), EC 1.1.1.29
   H+ + 3-hydroxypyruvate + NADH <-> D-glycerate + NAD+  (cytoplasm)
   Genes: Y880_RS17705 or Y880_RS17705 or WP_003146034.1 or Y880_RS21490 or Y880_RS17705

16. Glycerate dehydrogenase (NADP) (GLYDy), EC 1.1.1.79, 1.1.1.81
   H+ + 3-hydroxypyruvate + NADPH <-> D-glycerate + NADP+  (cytoplasm)
   Genes: Y880_RS17705 or Y880_RS17705

17. homoserine dehydrogenase (NADH) (HSDx), EC 1.1.1.3
   L-homoserine + NAD+ <-> L-Aspartate 4-semialdehyde + H+ + NADH  (cytoplasm)
   Genes: 1009714.6.1477.peg

18. homoserine dehydrogenase (NADPH) (HSDy), EC 1.1.1.3
   L-homoserine + NADP+ <-> L-Aspartate 4-semialdehyde + H+ + NADPH  (cytoplasm)
   Genes: 1009714.6.1477.peg

19. homoserine kinase (HSK), EC 2.7.1.39
   ATP + L-homoserine -> ADP + H+ + O-phosphonato-L-homoserine(2-)  (cytoplasm)
   Genes: 1009714.6.133_6.peg

20. Threonine Synthase (THRS), EC 4.2.3.1
   H2O + O-phosphonato-L-homoserine(2-) -> phosphate + L-threonine  (cytoplasm)
   Genes: 1009714.6.1478.peg

21. L-Threonine Deaminase (THRD_L), EC 4.3.1.19
   L-threonine -> 2-Oxobutanoate + Ammonium  (cytoplasm)
   Genes: 1009714.6.2642_2.peg or 1009714.6.4086_3.peg or 1009714.6.550_3.peg

22. O-carbamoyl-L-serine ammonia-lyase (decarboxylating; pyruvate-forming) (OCSERAL)
   H2O + H+ + O-Carbamoyl-L-serine <-> CO2 + 2 Ammonium + Pyruvate  (cytoplasm)
   Genes: WP_003111339.1 or WP_012614114.1

23. 3-Phospho-D-glycerateNAD+ 2-oxidoreductase (PGCDr), EC 1.1.1.95
   3-Phospho-D-glycerate + NAD+ <-> 3-phosphonatooxypyruvate(3-) + H+ + NADH  (cytoplasm)
   Genes: 1009714.6.5143.peg

24. Phosphoserine Transaminase (PSERT), EC 2.6.1.52
   3-phosphonatooxypyruvate(3-) + L-glutamate -> 2-Oxoglutarate + O-Phospho-L-serine  (cytoplasm)
   Genes: 1009714.6.2070_2.peg

25. Phosphoserine Phosphatase (L-Serine) (PSP_L), EC 3.1.3.3
   H2O + O-Phospho-L-serine -> phosphate + L-serine  (cytoplasm)
   Genes: 1009714.6.186_4.peg or 1009714.6.1978_4.peg or 1009714.6.3632_4.peg or 1009714.6.4275_4.peg or 1009714.6.5502_4.peg or 1009714.6.555_4.peg or 1009714.6.5850_4.peg

26. L-Serine hydro-lyase (adding homocysteine) (CYSTS2)
   Hydrogen sulfide + L-serine -> L-cysteine + H2O  (cytoplasm)
   Genes: WP_003084562.1 or Y880_RS28655

27. d_Serine deaminase (SERD_D), EC 4.3.1.18
   D-serine -> Ammonium + Pyruvate  (cytoplasm)
   Genes: Y880_RS14870 or WP_003119632.1

Genes: 1009714.6.1918_2.peg, 1009714.6.2107_2.peg, 1009714.6.4531.peg, Y880_RS25510, Y880_RS25505, Y880_RS08715, Y880_RS24525, Y880_RS07110, WP_003118209.1, Y880_RS02610, Y880_RS08385, WP_003120138.1, Y880_RS25790, Y880_RS26740, WP_003097323.1, Y880_RS04075, WP_003084562.1, Y880_RS28655, Y880_RS03240, Y880_RS24665, Y880_RS09580, Y880_RS09585, Y880_RS09590, Y880_RS24670, Y880_RS24675, Y880_RS09565, WP_003112584.1, Y880_RS01520, Y880_RS22655, 1009714.6.2887.peg, 1009714.6.48.peg, 1009714.6.5113.peg, Y880_RS17705, WP_003146034.1, Y880_RS21490, 1009714.6.1477.peg, 1009714.6.133_6.peg, WP_003111339.1, WP_012614114.1, 1009714.6.5143.peg, 1009714.6.2070_2.peg, 1009714.6.186_4.peg, 1009714.6.1978_4.peg, 1009714.6.3632_4.peg, 1009714.6.4275_4.peg, 1009714.6.5502_4.peg, 1009714.6.555_4.peg, 1009714.6.5850_4.peg, Y880_RS25730, Y880_RS14870, WP_003119632.1, 1009714.6.4533.peg, 1009714.6.46.peg, 1009714.6.2642_2.peg, 1009714.6.4086_3.peg, 1009714.6.550_3.peg, 1009714.6.1478.peg